Cardiolipin Biosynthesis CL(22:5(4Z,7Z,10Z,13Z,16Z)/16:1(9Z)/22:5(4Z,7Z,10Z,13Z,16Z)/22:6(4Z,7Z,10Z,13Z,16Z,19Z)) (SMP0072272, PW073288)

Organism: Mus musculus
Category: Metabolic

Reactions and transport:
1. NADH + Dihydroxyacetone phosphate + Hydrogen Ion => NAD + Glycerol 3-phosphate; enzyme: Glycerol-3-phosphate dehydrogenase [NAD(+)], cytoplasmic (Gpd1)
2. Osbondoyl-CoA + Glycerol 3-phosphate => Coenzyme A + LPA(22:5(4Z,7Z,10Z,13Z,16Z)/0:0); enzyme: Glycerol-3-phosphate acyltransferase 1, mitochondrial (Gpam)
3. LPA(22:5(4Z,7Z,10Z,13Z,16Z)/0:0) + Palmitoleyl-CoA => Coenzyme A + PA(22:5(4Z,7Z,10Z,13Z,16Z)/16:1(9Z)); enzyme: 1-acyl-sn-glycerol-3-phosphate acyltransferase epsilon (Agpat5)
4. Transport: PA(22:5(4Z,7Z,10Z,13Z,16Z)/16:1(9Z)) [Mitochondrial Outer Membrane] => PA(22:5(4Z,7Z,10Z,13Z,16Z)/16:1(9Z)) [Mitochondrial Inner Membrane]
5. Cytidine triphosphate + PA(22:5(4Z,7Z,10Z,13Z,16Z)/16:1(9Z)) => CDP-DG(22:5(4Z,7Z,10Z,13Z,16Z)/16:1(9Z)) + Pyrophosphate; enzyme: Phosphatidate cytidylyltransferase 2 (Cds2); EC 2.7.7.41
6. CDP-DG(22:5(4Z,7Z,10Z,13Z,16Z)/16:1(9Z)) + Glycerol 3-phosphate => Cytidine monophosphate + PGP(22:5(4Z,7Z,10Z,13Z,16Z)/16:1(9Z)); enzyme: CDP-diacylglycerol--glycerol-3-phosphate 3-phosphatidyltransferase, mitochondrial (Pgs1); EC 2.7.8.5
7. Water + PGP(22:5(4Z,7Z,10Z,13Z,16Z)/16:1(9Z)) => PG(22:5(4Z,7Z,10Z,13Z,16Z)/16:1(9Z)) + Phosphate; enzyme: Phosphatidylglycerophosphatase and protein-tyrosine phosphatase 1 (Ptpmt1)
8. PG(22:5(4Z,7Z,10Z,13Z,16Z)/16:1(9Z)) + CDP-DG(22:5(4Z,7Z,10Z,13Z,16Z)/22:6(4Z,7Z,10Z,13Z,16Z,19Z)) => Cytidine monophosphate + CL(22:5(4Z,7Z,10Z,13Z,16Z)/16:1(9Z)/22:5(4Z,7Z,10Z,13Z,16Z)/22:6(4Z,7Z,10Z,13Z,16Z,19Z)); enzyme: Cardiolipin synthase (CMP-forming) (Crls1)

Linked pathways:
Glycolysis via Dihydroxyacetone phosphate

Proteins:
Glycerol-3-phosphate acyltransferase 1, mitochondrial (Gpam, Q61586); Phosphatidylglycerophosphatase and protein-tyrosine phosphatase 1 (Ptpmt1, Q66GT5); CDP-diacylglycerol--glycerol-3-phosphate 3-phosphatidyltransferase, mitochondrial (Pgs1, Q8BHF7); Phosphatidate cytidylyltransferase 2 (Cds2, Q99L43); 1-acyl-sn-glycerol-3-phosphate acyltransferase epsilon (Agpat5, Q9D1E8); Cardiolipin synthase (CMP-forming) (Crls1, Q80ZM8); Glycerol-3-phosphate dehydrogenase [NAD(+)], cytoplasmic (Gpd1, P13707)

Metabolites:
CDP-DG(22:5(4Z,7Z,10Z,13Z,16Z)/16:1(9Z)); CDP-DG(22:5(4Z,7Z,10Z,13Z,16Z)/22:6(4Z,7Z,10Z,13Z,16Z,19Z)); CL(22:5(4Z,7Z,10Z,13Z,16Z)/16:1(9Z)/22:5(4Z,7Z,10Z,13Z,16Z)/22:6(4Z,7Z,10Z,13Z,16Z,19Z)); Coenzyme A; Cytidine monophosphate; Cytidine triphosphate; Dihydroxyacetone phosphate; Glycerol 3-phosphate; Hydrogen Ion; LPA(22:5(4Z,7Z,10Z,13Z,16Z)/0:0); NAD; NADH; Osbondoyl-CoA; PA(22:5(4Z,7Z,10Z,13Z,16Z)/16:1(9Z)); PG(22:5(4Z,7Z,10Z,13Z,16Z)/16:1(9Z)); PGP(22:5(4Z,7Z,10Z,13Z,16Z)/16:1(9Z)); Palmitoleyl-CoA; Phosphate; Pyrophosphate; Water

Description:
Cardiolipin (CL) is an important component of the inner mitochondrial membrane where it constitutes about 20% of the total lipid composition. It is essential for the optimal function of numerous enzymes that are involved in mitochondrial energy metabolism (Wikipedia). Cardiolipin biosynthesis occurs mainly in the mitochondria, but there also exists an alternative synthesis route for CDP-diacylglycerol that takes place in the endoplasmic reticulum. This second route may supplement this pathway. All membrane-localized enzymes are coloured dark green in the image. First, dihydroxyacetone phosphate (or glycerone phosphate) from glycolysis is used by the cytosolic enzyme glycerol-3-phosphate dehydrogenase [NAD(+)] to synthesize sn-glycerol 3-phosphate. Second, the mitochondrial outer membrane enzyme glycerol-3-phosphate acyltransferase esterifies an acyl-group to the sn-1 position of sn-glycerol 3-phosphate to form 1-acyl-sn-glycerol 3-phosphate (lysophosphatidic acid or LPA). Third, the enzyme 1-acyl-sn-glycerol-3-phosphate acyltransferase converts LPA into phosphatidic acid (PA or 1,2-diacyl-sn-glycerol 3-phosphate) by esterifying an acyl-group to the sn-2 position of the glycerol backbone. PA is then transferred to the inner mitochondrial membrane to continue cardiolipin synthesis. Fourth, magnesium-dependent phosphatidate cytidylyltransferase catalyzes the conversion of PA into CDP-diacylglycerol. Fifth, CDP-diacylglycerol--glycerol-3-phosphate 3-phosphatidyltransferase synthesizes phosphatidylglycerophosphate (PGP). Sixth, phosphatidylglycerophosphatase and protein-tyrosine phosphatase dephosphorylates PGP to form phosphatidylglycerol (PG). Last, cardiolipin synthase catalyzes the synthesis of cardiolipin by transferring a phosphatidyl group from a second CDP-diacylglycerol to PG. It requires a divalent metal cation cofactor.